One subsystem of AAA027M14_SEED_model (celawson87/reverseEcology), a genome-scale metabolic model of an organism or community that the file does not name: 3 reactions and 3 genes.
The model file names no subsystems; reactions are grouped by the subsystem or pathway that their identifiers have in BiGG, VMH, KEGG or MetaCyc, so a group may be only a fragment of its pathway.

1. L-Glutamate racemase, EC 5.1.1.3
   L-Glutamate <-> D-Glutamate  (cytosol_0)
   Genes: kb|g.261709.CDS.341

2. UDP-N-acetylmuramoyl-L-alanine:D-glutamate ligase(ADP-forming), EC 6.3.2.9
   UDP-N-acetylmuramoyl-L-alanine + D-Glutamate + ATP -> H+ + Phosphate + UDP-N-acetylmuramoyl-L-alanyl-D-glutamate + ADP  (cytosol_0)
   Genes: kb|g.261709.CDS.478

3. UDP-N-acetylmuramate:L-alanine ligase (ADP-forming), EC 6.3.2.8
   UDP-MurNAc + ATP + L-Alanine -> UDP-N-acetylmuramoyl-L-alanine + H+ + Phosphate + ADP  (cytosol_0)
   Genes: kb|g.261709.CDS.475

Subsystem: D-Glutamine and D-glutamate metabolism